EMBL GEMs Libanicoccus massiliensis Marseille P3237: Methionine Metabolism
Organism: Libanicoccus massiliensis Marseille P3237
12 reactions and 9 genes.
The model file names no subsystems; reactions are grouped by the subsystem or pathway that their identifiers have in BiGG, VMH, KEGG or MetaCyc, so a group may be only a fragment of its pathway.

reaction | equation | compartment | EC | gene rule | PMID
Homoserine O trans acetylase | Acetyl-CoA + L-Homoserine ⇌ CoA + O Acetyl L homoserine | cytosol | 2.3.1.31 | WP_073294188.1 or WP_073296562.1 | -
O acetylhomoserine  thiol  lyase | Hydrogen sulfide + O Acetyl L homoserine → Acetate + H+ + L-Homocysteine | cytosol | 2.5.1.49 | WP_073294168.1 or WP_073294188.1 | -
Homocysteine S-methyltransferase | S-Adenosyl-L-methionine + L-Homocysteine → S-Adenosyl-L-homocysteine + H+ + L-Methionine | cytosol | 2.1.1.10 | - | -
S-adenosylhomocysteine nucleosidase | S-Adenosyl-L-homocysteine + H2O → Adenine + S-Ribosyl-L-homocysteine | cytosol | 3.2.2.9 | WP_083580797.1 | -
S-ribosylhomocysteine cleavage enzyme | S-Ribosyl-L-homocysteine → 4,5-dihydroxy-2,3-pentanedione + L-Homocysteine | cytosol | 4.4.1.21 | WP_073295068.1 | -
4,5-dihydroxy-2,3-pentanedione cyclization (spontaneous) | 4,5-dihydroxy-2,3-pentanedione → H2O + 4-hydroxy-5-methyl-3(2H)-furanone | cytosol | - | none (spontaneous) | -
Cytosine 5 methyltransferase | S-Adenosyl-L-methionine + Cytosine ⇌ S-Adenosyl-L-homocysteine + H+ + 5-Methylcytosine | cytosol | 2.1.1.37 | - | -
Methionine adenosyltransferase | ATP + H2O + L-Methionine → S-Adenosyl-L-methionine + Phosphate + Diphosphate | cytosol | 2.5.1.6 | WP_073294469.1 | -
Homoserine O-succinyltransferase | L-Homoserine + Succinyl-CoA → CoA + O-Succinyl-L-homoserine | cytosol | 2.3.1.46 | WP_073296562.1 | -
O-succinylhomoserine lyase (L-cysteine) | L-Cysteine + O-Succinyl-L-homoserine → L-Cystathionine + H+ + Succinate | cytosol | 2.5.1.48 | WP_073294188.1 | -
Cystathionine b-lyase | L-Cystathionine + H2O → L-Homocysteine + Ammonium + Pyruvate | cytosol | 4.4.1.8 | WP_073293621.1 or WP_073293887.1 or WP_073295233.1 | -
O-succinylhomoserine lyase (H2S) | Hydrogen sulfide + O-Succinyl-L-homoserine → H+ + L-Homocysteine + Succinate | cytosol | 2.5.1.48 | WP_073294188.1 | -